De Novo Triacylglycerol Biosynthesis TG(14:0/16:0/16:1(9Z)) (SMP0016256, PW017131)

Organism: Homo sapiens
Category: Metabolite Pathway / Metabolic

Description
A triglyceride (TG, triacylglycerol, TAG, or triacylglyceride) is an ester derived from glycerol and three fatty acids. Triglycerides are the main constituents of body fat in humans and other animals, as well as vegetable fat. They are also present in the blood to enable the bidirectional transference of adipose fat and blood glucose from the liver, and are a major component of human skin oils. (Wikipedia) De novo biosynthesis of triglycerides is also known as the phosphatidic acid pathway, and it is mainly associated with the liver and adipose tissue. All membrane-localized enzymes are coloured dark green in the image. First, dihydroxyacetone phosphate (or glycerone phosphate) from glycolysis is used by the cytosolic enzyme glycerol-3-phosphate dehydrogenase [NAD(+)] to synthesize sn-glycerol 3-phosphate. Second, the mitochondrial outer membrane enzyme glycerol-3-phosphate acyltransferase esterifies an acyl-group to the sn-1 position of sn-glycerol 3-phosphate to form 1-acyl-sn-glycerol 3-phosphate (lysophosphatidic acid or LPA). The next three steps are localized to the endoplasmic reticulum membrane. The enzyme 1-acyl-sn-glycerol-3-phosphate acyltransferase converts LPA into phosphatidic acid (1,2-diacyl-sn-glycerol 3-phosphate) by esterifying an acyl-group to the sn-2 position of the glycerol backbone. Next, magnesium-dependent phosphatidate phosphatase catalyzes the conversion of phosphatidic acid into diacylglycerol. Last, the enzyme diacylglycerol O-acyltransferase synthesizes triacylglycerol from diacylglycerol and a fatty acyl-CoA.

Steps
1. NADH + Dihydroxyacetone phosphate + Hydrogen Ion => NAD + Glycerol 3-phosphate; catalysed by Glycerol-3-phosphate dehydrogenase [NAD(+)], cytoplasmic (GPD1)
2. Tetradecanoyl-CoA + Glycerol 3-phosphate => Coenzyme A + LPA(14:0/0:0); catalysed by Glycerol-3-phosphate acyltransferase 1, mitochondrial (GPAM)
3. Palmityl-CoA + LPA(14:0/0:0) => Coenzyme A + PA(14:0/16:0); catalysed by 1-acyl-sn-glycerol-3-phosphate acyltransferase alpha (AGPAT1)
4. Water + PA(14:0/16:0) => DG(14:0/16:0/0:0) + Phosphate; catalysed by Phosphatidate phosphatase LPIN1 (LPIN1)
5. DG(14:0/16:0/0:0) + Palmitoleyl-CoA => Coenzyme A + TG(14:0/16:0/16:1(9Z)); catalysed by Diacylglycerol O-acyltransferase 1 (DGAT1)

Linked pathways
Glycolysis via Dihydroxyacetone phosphate

Proteins
Glycerol-3-phosphate acyltransferase 1, mitochondrial (GPAM, Q9HCL2); Glycerol-3-phosphate dehydrogenase [NAD(+)], cytoplasmic (GPD1, P21695); 1-acyl-sn-glycerol-3-phosphate acyltransferase alpha (AGPAT1, Q99943); Diacylglycerol O-acyltransferase 1 (DGAT1, O75907); Phosphatidate phosphatase LPIN1 (LPIN1, Q14693)

Metabolites
Coenzyme A; DG(14:0/16:0/0:0); Dihydroxyacetone phosphate; Glycerol 3-phosphate; Hydrogen Ion; LPA(14:0/0:0); NAD; NADH; PA(14:0/16:0); Palmitoleyl-CoA; Palmityl-CoA; Phosphate; TG(14:0/16:0/16:1(9Z)); Tetradecanoyl-CoA; Water

References
PMID 18238778, PMID 21873652, PMID 16214399, PMID 8944226, PMID 24549054, PMID 7772607, PMID 14702039, PMID 17974005